Citrate cycle (TCA cycle) in Anaeromassilibacillus senegalensis
Subsystem of 1673717.0 (lanl/friendlyNets), a genome-scale metabolic model of Anaeromassilibacillus senegalensis. It holds 6 reactions and 6 genes.
The model file names no subsystems; reactions are grouped by the subsystem or pathway that their identifiers have in BiGG, VMH, KEGG or MetaCyc, so a group may be only a fragment of its pathway.

- L-Malate <-> H2O + Fumarate in the cytosol. (S)-malate hydro-lyase (fumarate-forming) (EC 4.2.1.2), encoded by WP_050697433.1 or WP_050697768.1.
- Isocitrate + NADP <-> NADPH + H+ + Oxalosuccinate in the cytosol. Isocitrate:NADP+ oxidoreductase (decarboxylating) (EC 1.1.1.42), encoded by WP_050698812.1.
- Oxalosuccinate + H+ -> 2-Oxoglutarate + CO2 in the cytosol. oxalosuccinate carboxy-lyase (2-oxoglutarate-forming) (EC 1.1.1.42, 4.1.1.-), encoded by WP_050698812.1.
- Isocitrate <-> cis-Aconitate + H2O in the cytosol. isocitrate hydro-lyase (cis-aconitate-forming) (EC 4.2.1.3), encoded by WP_050699460.1.
- Citrate <-> H2O + cis-Aconitate in the cytosol. citrate hydro-lyase (cis-aconitate-forming) (EC 4.2.1.3, 4.2.1.4), encoded by WP_050699460.1.
- H2O + Acetyl-CoA + Oxaloacetate -> CoA + H+ + Citrate in the cytosol. acetyl-CoA:oxaloacetate C-acetyltransferase (thioester-hydrolysing) (EC 2.3.3.1, 2.3.3.16, 2.3.3.3), encoded by WP_154666421.1 or WP_050698827.1.

Genes: WP_050698812.1, WP_050697433.1, WP_050697768.1, WP_050699460.1, WP_154666421.1, WP_050698827.1